One subsystem of AGORA2 Fulvimarina pelagi DSM 15513, a genome-scale metabolic model of Fulvimarina pelagi DSM 15513, version 2.01: 23 reactions and 18 genes.

1. 5-dehydro-D-gluconate reductase, EC 1.1.1.69
   5-Dehydro-D-gluconate + proton + Nicotinamide adenine dinucleotide phosphate - reduced <-> D-gluconate + Nicotinamide adenine dinucleotide phosphate  (cytosol)
   Genes: AUL26_RS03450
   MetaNetX MNXR7181

2. arabinose isomerase, EC 5.3.1.3
   D-Arabinose <-> D-ribulose  (cytosol)

3. D-Ribulokinase, EC 2.7.1.47
   ATP + D-ribulose -> ADP + proton + D-ribulose 5-phosphate(2-)  (cytosol)

4. Ribulose 5-Phosphate 3-Epimerase, EC 5.1.3.1
   D-ribulose 5-phosphate(2-) <-> D-xylulose 5-phosphate(2-)  (cytosol)
   Genes: AUL26_RS03930
   KEGG R01529; MetaNetX MNXR104083

5. Transketolase, EC 2.2.1.1
   alpha-D-Ribose 5-phosphate + D-xylulose 5-phosphate(2-) <-> Glyceraldehyde 3-phosphate + Sedoheptulose 7-phosphate  (cytosol)
   Genes: AUL26_RS03935 or AUL26_RS02980
   MetaNetX MNXR104868

6. 2-dehydro-3-deoxy-D-gluconate-6-phosphate, EC 4.1.2.14
   2-Dehydro-3-deoxy-D-gluconate 6-phosphate <-> Glyceraldehyde 3-phosphate + Pyruvate  (cytosol)
   Genes: AUL26_RS01135 and AUL26_RS01135
   MetaNetX MNXR55318

7. Transaldolase, EC 2.2.1.2
   Glyceraldehyde 3-phosphate + Sedoheptulose 7-phosphate <-> D-Erythrose 4-phosphate + D-Fructose 6-phosphate  (cytosol)
   Genes: AUL26_RS13055
   KEGG R01827; MetaNetX MNXR104715

8. Sedoheptulose 1,7-bisphosphate D-glyceraldehyde-3-phosphate-lyase, EC 4.1.2.13
   Sedoheptulose 1,7-bisphosphate <-> Dihydroxyacetone phosphate + D-Erythrose 4-phosphate  (cytosol)
   Genes: AUL26_RS07915
   MetaNetX MNXR2186

9. Transketolase, EC 2.2.1.1
   D-Erythrose 4-phosphate + D-xylulose 5-phosphate(2-) <-> D-Fructose 6-phosphate + Glyceraldehyde 3-phosphate  (cytosol)
   Genes: AUL26_RS02980 or AUL26_RS03935
   KEGG R01830; MetaNetX MNXR104869

10. Ribose-5-Phosphate Isomerase, EC 5.3.1.6
   alpha-D-Ribose 5-phosphate <-> D-ribulose 5-phosphate(2-)  (cytosol)
   Genes: AUL26_RS06345
   MetaNetX MNXR104084

11. Deoxyribokinase, EC 2.7.1.15
   ATP + 2-deoxy-D-ribose -> 2-deoxy-D-ribose 5-phosphate(2-) + ADP + proton  (cytosol)
   Genes: AUL26_RS01035
   Rhea 30874; KEGG R02750; MetaNetX MNXR97781

12. 2-Deoxy-D-Ribose 1-Phosphate 1, 5-Phosphomutase Ec:5.4.2.7
   2-Deoxy-D-ribose 1-phosphate <-> 2-deoxy-D-ribose 5-phosphate(2-)  (cytosol)
   Genes: AUL26_RS04735
   MetaNetX MNXR4396

13. beta-D-Glucose-6-phosphateNADP+ 1-oxoreductase, EC 1.1.1.49
   beta-D-glucose 6-phosphate + Nicotinamide adenine dinucleotide phosphate <-> 6-phospho-D-glucono-1,5-lactone + proton + Nicotinamide adenine dinucleotide phosphate - reduced  (cytosol)
   Genes: AUL26_RS10980
   MetaNetX MNXR2456

14. Glucose 6-Phosphate Dehydrogenase, EC 1.1.1.363, 1.1.1.49
   D-Glucose 6-phosphate + Nicotinamide adenine dinucleotide phosphate <-> 6-phospho-D-glucono-1,5-lactone + proton + Nicotinamide adenine dinucleotide phosphate - reduced  (cytosol)
   Genes: AUL26_RS10980
   Rhea 15844; KEGG R00835; MetaNetX MNXR99907

15. 6-Phosphogluconolactonase, EC 3.1.1.31
   6-phospho-D-glucono-1,5-lactone + Water -> 6-Phospho-D-gluconate + proton  (cytosol)
   Genes: AUL26_RS10975
   Rhea 12559; KEGG R02035; MetaNetX MNXR102539

16. 6-phosphogluconate dehydratase, EC 4.2.1.12
   6-Phospho-D-gluconate -> 2-Dehydro-3-deoxy-D-gluconate 6-phosphate + Water  (cytosol)
   Genes: AUL26_RS10970
   MetaNetX MNXR1874

17. beta-D-Glucose:NAD+ 1-oxoreductase, EC 1.1.1.47
   beta D-glucose + Nicotinamide adenine dinucleotide <-> Gluconolactone + proton + Nicotinamide adenine dinucleotide - reduced  (cytosol)
   Genes: AUL26_RS12765
   MetaNetX MNXR14840

18. beta-D-Glucose:NADP+ 1-oxoreductase, EC 1.1.1.47
   beta D-glucose + Nicotinamide adenine dinucleotide phosphate <-> Gluconolactone + proton + Nicotinamide adenine dinucleotide phosphate - reduced  (cytosol)
   Genes: AUL26_RS12765
   MetaNetX MNXR6068

19. Phosphopentomutase, EC 5.4.2.-, 5.4.2.2, 5.4.2.7
   alpha-D-Ribose 1-phosphate <-> alpha-D-Ribose 5-phosphate  (cytosol)
   Genes: AUL26_RS04735
   MetaNetX MNXR103115

20. Phosphoribosylpyrophosphate Synthetase, EC 2.7.6.1
   ATP + alpha-D-Ribose 5-phosphate <-> AMP + proton + 5-Phospho-alpha-D-ribose 1-diphosphate  (cytosol)
   Genes: AUL26_RS06025
   MetaNetX MNXR103215

21. Ribokinase, EC 2.7.1.15
   ATP + D-ribose -> ADP + proton + alpha-D-Ribose 5-phosphate  (cytosol)
   Genes: AUL26_RS01035
   MetaNetX MNXR103431

22. Xylitol Dehydrogenase (D-Xyulose-Forming), EC 1.1.1.9
   Nicotinamide adenine dinucleotide + xylitol <-> proton + Nicotinamide adenine dinucleotide - reduced + D-xylulose  (cytosol)
   Genes: AUL26_RS05575
   MetaNetX MNXR84426

23. Xylulokinase, EC 2.7.1.17
   ATP + D-xylulose -> ADP + proton + D-xylulose 5-phosphate(2-)  (cytosol)
   Genes: AUL26_RS11495 or AUL26_RS13305
   KEGG R01639; MetaNetX MNXR105255

Genes: AUL26_RS03450, AUL26_RS01035, AUL26_RS01135, AUL26_RS10970, AUL26_RS07915, AUL26_RS10980, AUL26_RS12765, AUL26_RS10975, AUL26_RS04735, AUL26_RS06025, AUL26_RS03930, AUL26_RS06345, AUL26_RS13055, AUL26_RS03935, AUL26_RS02980, AUL26_RS11495, AUL26_RS13305, AUL26_RS05575

Subsystem: Pentose phosphate pathway